Folate biosynthesis in Latilactobacillus curvatus
Subsystem of Lactobacillus curvatus strain RI-198 (Tjmoutinho/Lactobacillus), a genome-scale metabolic model of Latilactobacillus curvatus. It holds 6 reactions and 2 genes.
The model file names no subsystems; reactions are grouped by the subsystem or pathway that their identifiers have in BiGG, VMH, KEGG or MetaCyc, so a group may be only a fragment of its pathway.

- H2O + GTP -> Formamidopyrimidine nucleoside triphosphate in the cytosol. GTP 8,9-hydrolase (EC 3.5.4.16), encoded by 28038__SBML_DOT!SBML_DOT__peg_._1242.
- H2O + Formamidopyrimidine nucleoside triphosphate <-> Formate + H+ + 2,5-Diaminopyrimidine nucleoside triphosphate in the cytosol. formamidopyrimidine nucleoside triphosphate amidohydrolase (EC 3.5.4.16), encoded by 28038__SBML_DOT!SBML_DOT__peg_._1242.
- 2,5-Diaminopyrimidine nucleoside triphosphate <-> 2,5-Diamino-6-(5'-triphosphoryl-3',4'-trihydroxy-2'-oxopentyl)- amino-4-oxopyrimidine in the cytosol. 2,5-Diaminopyrimidine nucleoside triphosphate mutase (EC 3.5.4.16), encoded by 28038__SBML_DOT!SBML_DOT__peg_._1242.
- 2,5-Diamino-6-(5'-triphosphoryl-3',4'-trihydroxy-2'-oxopentyl)- amino-4-oxopyrimidine -> H2O + 7,8-Dihydroneopterin 3'-triphosphate in the cytosol. 2-Amino-4-hydroxy-6-(erythro-1,2,3-trihydroxypropyl) dihydropteridine triphosphate hydrolase (EC 3.5.4.16), encoded by 28038__SBML_DOT!SBML_DOT__peg_._1242.
- ATP + L-Glutamate + Dihydropteroate -> ADP + Phosphate + H+ + Dihydrofolate in the cytosol. 7,8-dihydropteroate:L-glutamate ligase (ADP-forming) (EC 6.3.2.12, 6.3.2.17), encoded by 28038__SBML_DOT!SBML_DOT__peg_._1312 and 28038__SBML_DOT!SBML_DOT__peg_._1312.
- ATP + L-Glutamate + Tetrahydrofolate -> ADP + Phosphate + H+ + THF-L-glutamate in the cytosol. Tetrahydrofolate:L-glutamate gamma-ligase (ADP-forming) (EC 6.3.2.17), encoded by 28038__SBML_DOT!SBML_DOT__peg_._1312 and 28038__SBML_DOT!SBML_DOT__peg_._1312.